Path2Models BMID000000140878: Biosynthesis of siderophore group nonribosomal peptides
Organism: Eggerthella lenta (strain ATCC 25559 / DSM 2243 / JCM 9979 / NCTC 11813 / VPI 0255)
1 reaction and 2 genes.
The model assigns no subsystems; reactions are grouped by the KEGG pathway of their KEGG reaction, so a group may be only a fragment of its pathway. Arrows are two-way because the pipeline did not curate directions.

reaction | equation | compartment | EC | gene rule | PMID
MNXR3070_i: chorismate hydroxymutase | chorismate(2-) <=> isochorismate(2-) | intracellular | 5.4.4.2, 5.4.99.6 | Elen_2977 or MetaCyc_GHWY_3034_MONOMER | -